Asparagine Biosynthesis (PW405295)

Organism: Proteus penneri ATCC 35198
Category: Metabolic
Propagated by homology from PW000813

Summary:
Asparagine is an amino acid used in protein synthesis, specifically the biosynthesis of glycoproteins. In E.coli, L-asparagine can be synthesized from L-aspartic acid by either utilizing asparagine synthetase B with L-glutamine or ammonia. Both reactions are driven by ATP however the reaction with ammonia utilizes both asparagine synthetase B and aspartate-ammonia ligase.